2576376.3 (emmamglass/Bacterial_Pathogens_GENRE_Database): Glutathione metabolism
Organism: Streptococcus sp. 1643
6 reactions and 7 genes.
The model file names no subsystems; reactions are grouped by the subsystem or pathway that their identifiers have in BiGG, VMH, KEGG or MetaCyc, so a group may be only a fragment of its pathway.
Identifiers like spn:SP_0918 are KEGG genes, often of other species, which seem to stand in for this genome's matching genes.

1. S-adenosylmethioninamine:cadaverine 3-aminopropyltransferase, EC 2.5.1.16
   Cadaverine + S-Adenosylmethioninamine <=> Aminopropylcadaverine + H+ + 5-Methylthioadenosine  (cytosol)
   Genes: spn:SP_0918

2. Cytosol Aminopeptidase, EC 3.4.11.1, 3.4.11.2, 3.4.11.23
   R-S-Cysteinylglycine + H2O <=> R-S-Alanine + Glycine  (cytosol)
   Genes: strn:SNAG_1197

3. L-cysteinylglycine dipeptidase, EC 3.4.11.1, 3.4.11.2, 3.4.11.23
   Cys-Gly + H2O <=> Glycine + L-Cysteine  (cytosol)
   Genes: strn:SNAG_1197

4. Gamma-Glutamylcysteine Synthetase, EC 6.3.2.2
   ATP + L-Glutamate + L-Cysteine => gamma-Glutamylcysteine + ADP + Phosphate + H+  (cytosol)
   Genes: sgy:Sgly_0924

5. Glutathione Reductase (Nadph), EC 1.6.4.2, 1.8.1.7
   Oxidized glutathione + NADPH + H+ <=> 2 GSH + NADP  (cytosol)
   Genes: strn:SNAG_0831 or llm:llmg_2331

6. GLUTATHIONE PEROXIDASE 6, EC 1.11.1.9
   H2O2 + 2 GSH => 2 H2O + Oxidized glutathione  (cytosol)
   Genes: hnv:DDQ68_09285 or stv:V470_01465

Genes: sgy:Sgly_0924, strn:SNAG_0831, llm:llmg_2331, hnv:DDQ68_09285, stv:V470_01465, spn:SP_0918, strn:SNAG_1197